C5-Branched dibasic acid metabolism in an organism that the file does not name
Subsystem of halo_keggmodel_30 (Halo-GEM), a genome-scale metabolic model of an organism that the file does not name. It holds 7 reactions and 9 genes.

1. pyruvate:pyruvate acetaldehydetransferase (decarboxylating);, EC 2.2.1.6
   CO2 + (S)-2-Acetolactate <=> 2 Pyruvate  (system)
   Genes: g1284 or g1283
   Note: Included by getKEGGModelFromOrganism (using HMMs)

2. (2R,3S)-3-methylmalate:NAD+ oxidoreductase, EC 1.1.1.85
   NADH + CO2 + H+ + 2-Oxobutanoate <=> NAD+ + D-erythro-3-Methylmalate  (system)
   Genes: g1020 or g3631
   Note: Included by getKEGGModelFromOrganism (using HMMs)

3. 2-methylmaleate hydratase;, EC 4.2.1.35
   H2O + 2-Methylmaleate <=> D-erythro-3-Methylmalate  (system)
   Genes: g3629 or g3630
   Note: Included by getKEGGModelFromOrganism (using HMMs)

4. Itaconate:CoA ligase (ADP-forming), EC 6.2.1.5
   ATP + CoA + Itaconate <=> ADP + Orthophosphate + Itaconyl-CoA  (system)
   Genes: g3035 or g3034
   Note: Included by getKEGGModelFromOrganism (using HMMs)

5. succinyl-CoA:itaconate CoA-transferase, EC 2.8.3.-
   Succinyl-CoA + Itaconate <=> Succinate + Itaconyl-CoA  (system)
   Genes: g2670
   Note: Included by getKEGGModelFromOrganism (using HMMs)

6. succinyl-CoA:(S)-citramalate CoA-transferase, EC 2.8.3.22
   Succinyl-CoA + (S)-2-Methylmalate <=> Succinate + (3S)-Citramalyl-CoA  (system)
   Genes: g2670
   Note: Included by getKEGGModelFromOrganism (using HMMs)

7. (R)-2-Methylmalate hydro-lyase (2-methylmaleate-forming), EC 4.2.1.35
   (R)-2-Methylmalate <=> H2O + 2-Methylmaleate  (system)
   Genes: g3629 or g3630
   Note: Included by getKEGGModelFromOrganism (using HMMs)

Genes: g1284, g1283, g1020, g3631, g3035, g3034, g2670, g3629, g3630